One subsystem of Prevotella corporis MJR7716 (ModelSEED/AGORA2_models), a genome-scale metabolic model of Prevotella corporis: 11 reactions and 9 genes.
The model file names no subsystems; reactions are grouped by the subsystem or pathway that their identifiers have in BiGG, VMH, KEGG or MetaCyc, so a group may be only a fragment of its pathway.

1. aconitase (half-reaction A, Citrate hydro-lyase), EC 4.2.1.3
   Citrate <-> cis-Aconitate + H2O  (cytoplasm)
   MetaNetX MNXR443

2. aconitase (half-reaction B, Isocitrate hydro-lyase), EC 4.2.1.3
   cis-Aconitate + H2O <-> Isocitrate  (cytoplasm)
   MetaNetX MNXR30609

3. isocitrate dehydrogenase (NADP), EC 1.1.1.42
   Isocitrate + NADP+ <-> 2-Oxoglutarate + CO2 + NADPH  (cytoplasm)

4. Oxaloacetate synthase, reversible, EC 2.3.3.1, 2.3.3.3, 4.1.3.7
   Citrate + CoA + H+ <-> Acetyl-CoA + H2O + Oxaloacetate  (cytoplasm)
   MetaNetX MNXR1298

5. Malate Dehydrogenase, EC 1.1.1.299, 1.1.1.37
   L-malate + NAD+ <-> H+ + NADH + Oxaloacetate  (cytoplasm)
   Genes: Prevotella_corporis_MJR7716__.RAST.CDS.2317
   Rhea 21435; KEGG R00342; MetaNetX MNXR101439

6. phosphoenolpyruvate carboxykinase, EC 4.1.1.49
   ATP + Oxaloacetate <-> ADP + CO2 + Phosphoenolpyruvate  (cytoplasm)
   Genes: Prevotella_corporis_MJR7716__.RAST.CDS.2639
   MetaNetX MNXR4383

7. fumarate reductase, EC 1.3.99.1
   Fumarate + Menaquinol 8 -> Menaquinone 8 + Succinate  (cytoplasm)
   Genes: Prevotella_corporis_MJR7716__.RAST.CDS.698 or (Prevotella_corporis_MJR7716__.RAST.CDS.697 and Prevotella_corporis_MJR7716__.RAST.CDS.698)
   MetaNetX MNXR26704

8. succinate dehydrogenase, EC 1.3.5.2
   FAD + Succinate <-> FADH2 + Fumarate  (cytoplasm)
   Genes: Prevotella_corporis_MJR7716__.RAST.CDS.698 and Prevotella_corporis_MJR7716__.RAST.CDS.697 and unknown gene
   MetaNetX MNXR82874

9. fumarate reductase, EC 1.3.99.1
   2-Demethylmenaquinol 8 + Fumarate -> 2-Demethylmenaquinone 8 + Succinate  (cytoplasm)
   Genes: Prevotella_corporis_MJR7716__.RAST.CDS.698 or (Prevotella_corporis_MJR7716__.RAST.CDS.697 and Prevotella_corporis_MJR7716__.RAST.CDS.698)
   MetaNetX MNXR69006

10. succinyl-CoA synthetase (ADP-forming), EC 6.2.1.5
   ATP + CoA + Succinate <-> ADP + phosphate + Succinyl-CoA  (cytoplasm)
   Genes: Prevotella_corporis_MJR7716__.RAST.CDS.1438 and Prevotella_corporis_MJR7716__.RAST.CDS.1437
   MetaNetX MNXR4958

11. Fumarase, EC 4.2.1.2
   Fumarate + H2O <-> L-malate  (cytoplasm)
   Genes: Prevotella_corporis_MJR7716__.RAST.CDS.1975 or Prevotella_corporis_MJR7716__.RAST.CDS.1974 or Prevotella_corporis_MJR7716__.RAST.CDS.73
   Rhea 12463; KEGG R01082; MetaNetX MNXR99705

Subsystem: Citric Acid Cycle